Pyruvate metabolism - Mycoplasmoides gallisepticum NC96_1596-4-2P
KEGG pathway mgnc00620
Organism: Mycoplasmoides gallisepticum NC96_1596-4-2P (Prokaryotes > Bacteria > Mycoplasmatota > Mycoplasmoides)
The steps and any description are KEGG's general ones. This genome's genes are matched to them by orthology.
Only part of this genome's gene assignments is listed here.
Class: Metabolism > Carbohydrate metabolism

[Pyruvate oxidation, pyruvate => acetyl-CoA (module M00307, complete in this genome)]
(1) Pyruvate + Thiamin diphosphate => 2-(alpha-Hydroxyethyl)thiamine diphosphate. Pyruvate + Thiamin diphosphate <=> 2-(alpha-Hydroxyethyl)thiamine diphosphate + CO2 (R00014, EC 1.2.4.1). Catalysed by pyruvate dehydrogenase E1 component subunit alpha: acoA (HFMG96NCA_3791); pyruvate dehydrogenase E1 component subunit beta: acoB (HFMG96NCA_3785).
(2) 2-(alpha-Hydroxyethyl)thiamine diphosphate + Enzyme N6-(lipoyl)lysine <=> [Dihydrolipoyllysine-residue acetyltransferase] S-acetyldihydrolipoyllysine + Thiamin diphosphate (R03270, EC 1.2.4.1). Catalysed by pyruvate dehydrogenase E1 component subunit alpha: acoA; pyruvate dehydrogenase E1 component subunit beta: acoB.
(3) [Dihydrolipoyllysine-residue acetyltransferase] S-acetyldihydrolipoyllysine <=> Acetyl-CoA + Enzyme N6-(dihydrolipoyl)lysine. Acetyl-CoA + Enzyme N6-(dihydrolipoyl)lysine <=> CoA + [Dihydrolipoyllysine-residue acetyltransferase] S-acetyldihydrolipoyllysine (R02569, EC 2.3.1.12). Catalysed by pyruvate dehydrogenase E2 component (dihydrolipoyllysine-residue acetyltransferase): aceF (HFMG96NCA_3779).
  Alternative to steps 1-3: Pyruvate => Acetyl-CoA. Pyruvate + CoA + NAD+ <=> Acetyl-CoA + CO2 + NADH + H+ (R00209, EC 1.2.1.104). Catalysed by pyruvate dehydrogenase E1 component subunit alpha: acoA; pyruvate dehydrogenase E1 component subunit beta: acoB; dihydrolipoyl dehydrogenase: lpd (HFMG96NCA_3775); pyruvate dehydrogenase E2 component (dihydrolipoyllysine-residue acetyltransferase): aceF.
(4) Enzyme N6-(dihydrolipoyl)lysine <=> Enzyme N6-(lipoyl)lysine. Enzyme N6-(dihydrolipoyl)lysine + NAD+ <=> Enzyme N6-(lipoyl)lysine + NADH + H+ (R07618, EC 1.8.1.4). Catalysed by dihydrolipoyl dehydrogenase: lpd.

[Phosphate acetyltransferase-acetate kinase pathway, acetyl-CoA => acetate (module M00579, complete in this genome)]
(1) Acetyl-CoA <=> Acetyl phosphate. Acetyl-CoA + Orthophosphate <=> CoA + Acetyl phosphate (R00230, EC 2.3.1.8). Catalysed by phosphate acetyltransferase: pta (HFMG96NCA_4986).
(2) Acetyl phosphate <=> Acetate. ATP + Acetate <=> ADP + Acetyl phosphate (R00315, EC 2.7.2.1). Catalysed by acetate kinase: ackA (HFMG96NCA_3803).

[Further reactions]
  Phosphoenolpyruvate => Pyruvate. ATP + Pyruvate <=> ADP + Phosphoenolpyruvate (R00200, EC 2.7.1.40). Catalysed by pyruvate kinase: pykF (HFMG96NCA_3759).
  Phosphoenolpyruvate => Pyruvate. Nucleoside triphosphate + Pyruvate <=> NDP + Phosphoenolpyruvate (R02320, EC 2.7.1.40). Catalysed by pyruvate kinase: pykF.
  (S)-Lactate <=> Pyruvate. (S)-Lactate + NAD+ <=> Pyruvate + NADH + H+ (R00703, EC 1.1.1.27). Catalysed by L-lactate dehydrogenase: ldh (HFMG96NCA_0475).
  Acetaldehyde <=> Acetate. Acetaldehyde + NAD+ + H2O <=> Acetate + NADH + H+ (R00710, EC 1.2.1.3). Catalysed by aldehyde dehydrogenase (NAD+): HFMG96NCA_5464.

[Modules complete in this genome]
  Phosphate acetyltransferase-acetate kinase pathway, acetyl-CoA => acetate (M00579)
  Pyruvate oxidation, pyruvate => acetyl-CoA (M00307)
